Pseudomonas_aeruginosa_F34365_SEED_model (liaochen1988/Source_code_for_Pseudomonas_Metabolomics_Paper): Anthocyanin biosynthesis
Organism: Pseudomonas aeruginosa
6 reactions and 1 gene.
The model file names no subsystems; reactions are grouped by the subsystem or pathway that their identifiers have in BiGG, VMH, KEGG or MetaCyc, so a group may be only a fragment of its pathway.

- 4-Coumaroyl-CoA + Pelargonin <=> CoA + Pelargonidin 3-O-beta-D-glucoside 5-O-(6-coumaroyl-beta-D-glucoside) in the cytosol_0. hydroxycinnamoyl CoA anthocyanidin 3 5 diglucoside 5 O glucoside 6 O hydroxycinnamoyltransferase (EC 2.3.1.153), encoded by fig|287.6616.peg.6082.
- Caffeoyl-CoA + Cyanin <=> CoA + Cyanidin 3-glucoside 5-caffeoylglucoside in the cytosol_0. hydroxycinnamoyl CoA anthocyanidin 3 5 diglucoside 5 O glucoside 6 O hydroxycinnamoyltransferase (EC 2.3.1.153), encoded by fig|287.6616.peg.6082.
- Caffeoyl-CoA + Delphin <=> CoA + Delphinidin 3-glucoside 5-caffoyl-glucoside in the cytosol_0. hydroxycinnamoyl CoA anthocyanidin 3 5 diglucoside 5 O glucoside 6 O hydroxycinnamoyltransferase (EC 2.3.1.153), encoded by fig|287.6616.peg.6082.
- 4-Coumaroyl-CoA + Delphin <=> CoA + Delphinidin 3-O-beta-D-glucoside 5-O-(6-coumaroyl-beta-D-glucoside) in the cytosol_0. hydroxycinnamoyl CoA anthocyanidin 3 5 diglucoside 5 O glucoside 6 O hydroxycinnamoyltransferase (EC 2.3.1.153), encoded by fig|287.6616.peg.6082.
- Caffeoyl-CoA + Pelargonin <=> CoA + Pelargonidin 3-glucoside 5-caffeoylglucoside in the cytosol_0. hydroxycinnamoyl CoA anthocyanidin 3 5 diglucoside 5 O glucoside 6 O hydroxycinnamoyltransferase (EC 2.3.1.153), encoded by fig|287.6616.peg.6082.
- 4-Coumaroyl-CoA + Cyanin <=> CoA + Cyanidin 3-O-beta-D-glucoside 5-O-(6-coumaroyl-beta-D-glucoside) in the cytosol_0. hydroxycinnamoyl CoA anthocyanidin 3 5 diglucoside 5 O glucoside 6 O hydroxycinnamoyltransferase (EC 2.3.1.153), encoded by fig|287.6616.peg.6082.